Path2Models BMID000000142393: Isoquinoline alkaloid biosynthesis
Organism: Actinoplanes sp. (strain ATCC 31044 / CBS 674.73 / SE50/110)
3 reactions and 5 genes.
The model assigns no subsystems; reactions are grouped by the KEGG pathway of their KEGG reaction, so a group may be only a fragment of its pathway. Arrows are two-way because the pipeline did not curate directions.

1. L-tyrosine:2-oxoglutarate aminotransferase, EC 2.6.1.1, 2.6.1.5, 2.6.1.57, 2.6.1.9
   2-oxoglutarate + L-tyrosine zwitterion <-> 3-(4-hydroxyphenyl)pyruvate + L-glutamate  (intracellular)
   Genes: ACPL_6083 or ACPL_1304 or ACPL_1780 or ACPL_8030

2. L-Tyrosine:oxygen oxidoreductase (deaminating), EC 1.4.3.2
   H(+) + H2O + dioxygen + L-tyrosine zwitterion <-> H(+) + NH4(+) + 3-(4-hydroxyphenyl)pyruvate + hydrogen peroxide  (intracellular)
   Genes: ACPL_1304 or ACPL_1780 or ACPL_6083 or ACPL_8030

3. 4-(2-Aminoethyl)-1,2-benzenediol:oxygen oxidoreductase(deaminating)(flavin-containing), EC 1.4.3.21, 1.4.3.4, 1.4.3.6, 1.4.9.2
   H2O + dopamine + dioxygen <-> 3,4-dihydroxyphenylacetaldehyde + NH4(+) + hydrogen peroxide  (intracellular)
   Genes: ACPL_3926

Genes: ACPL_6083, ACPL_1304, ACPL_1780, ACPL_8030, ACPL_3926